Pantothenate and CoA biosynthesis in an organism or community that the file does not name
Subsystem of 2015_04_09_model (marichards/methanococcus), a genome-scale metabolic model of an organism or community that the file does not name. It holds 11 reactions and 9 genes.
The model file names no subsystems; reactions are grouped by the subsystem or pathway that their identifiers have in BiGG, VMH, KEGG or MetaCyc, so a group may be only a fragment of its pathway.

- ATP + PAN <=> ADP + 4-phosphopantothenate in the cytosol. ATP:pantothenate 4'-phosphotransferase (EC 2.7.1.33), encoded by mmp0398. KEGG R03018.
- CTP + L-Cysteine + 4-phosphopantothenate => CMP + PPi + R-4'-Phosphopantothenoyl-L-cysteine in the cytosol. phosphopantothenate-cysteine ligase (EC 6.3.2.5), encoded by mmp0204 or mmp1606. KEGG R04231.
- H + R-4'-Phosphopantothenoyl-L-cysteine => CO2 + Phosphopantetheine in the cytosol. N-[(R)-4'-Phosphopantothenoyl]-L-cysteine carboxy-lyase (EC 4.1.1.36), encoded by (mmp0204 or mmp1606) and (mmp0204 or mmp1606). KEGG R03269.
- ATP + Phosphopantetheine <=> PPi + Dephospho-CoA in the cytosol. ATP:pantetheine-4'-phosphate adenylyltransferase (EC 2.7.7.3), encoded by mmp1093. KEGG R03035.
- ATP + Dephospho-CoA => CoA + ADP in the cytosol. ATP:dephospho-CoA 3'-phosphotransferase (EC 2.7.1.24), encoded by mmp1071 or mmp1282. KEGG R00130.
- ATP + L-Cysteine + 4-phosphopantothenate => PPi + R-4'-Phosphopantothenoyl-L-cysteine + AMP in the cytosol. (R)-4'-Phosphopantothenate:L-cysteine ligase (EC 6.3.2.5), encoded by mmp0204 or mmp1606. KEGG R04230.
- H + NADPH + ALCTT <=> NADP + 2_3-Dihydroxy-isovalerate in the cytosol. 2,3-Dihydroxy-3-methylbutanoate:NADP+ oxidoreductase (isomerizing) (EC 1.1.1.86), encoded by mmp0654. KEGG R03051.
- 2_3-Dihydroxy-isovalerate => H2O + 3-Methyl-2-oxobutanoate in the cytosol. 2,3-Dihydroxy-3-methylbutanoate hydro-lyase (EC 4.2.1.9), encoded by mmp0318. KEGG R01209.
- H2O + 3-Methyl-2-oxobutanoate + 5-10-Methylenetetrahydrofolate => 2-Dehydropantoate + Tetrahydrofolate in the cytosol. 5,10-Methylenetetrahydrofolate:3-methyl-2-oxobutanoate (EC 2.1.2.11), no gene assigned. KEGG R01226.
- NADP + Pantoate <=> H + NADPH + 2-Dehydropantoate in the cytosol. (R)-Pantoate:NADP+ 2-oxidoreductase (EC 1.1.1.169), encoded by mmp0672 or mmp0654. KEGG R02472.
- CoA + apo-ACP => ACP + Adenosine_3-5-bisphosphate in the cytosol. CoA:apo-[acyl-carrier-protein] pantetheinephosphotransferase (EC 2.7.8.7), no gene assigned. KEGG R01625.